Path2Models BMID000000140426: Thiamine metabolism
Organism: Bartonella quintana (strain Toulouse)
7 reactions and 9 genes.
The model assigns no subsystems; reactions are grouped by the KEGG pathway of their KEGG reaction, so a group may be only a fragment of its pathway. Arrows are two-way because the pipeline did not curate directions.

reaction | equation | compartment | EC | gene rule | PMID
glycine oxidase | 2-iminoacetate ⇌ glycine | intracellular | 1.4.3.19 | BQ04100 | -
L-cysteine:[ThiI] sulfurtransferase | L-cysteine zwitterion + [Enzyme]-cysteine ⇌ L-alanine zwitterion + [Enzyme]-S-sulfanylcysteine | intracellular | 2.8.1.7 | BQ05940 or BQ05980 | -
ATP:4-amino-2-methyl-5-phosphomethylpyrimidine phosphotransferase | 2-Methyl-4-amino-5-hydroxymethylpyrimidine diphosphate + ADP ⇌ ATP + 4-amino-2-methyl-5-phosphonatomethylpyrimidine(2-) | intracellular | 2.7.4.7 | BQ04060 or BQ13200 | -
ATP:4-amino-5-hydroxymethyl-2-methylpyrimidine 5-phosphotransferase | H(+) + ADP + 4-amino-2-methyl-5-phosphonatomethylpyrimidine(2-) ⇌ ATP + 4-amino-5-hydroxymethyl-2-methylpyrimidine | intracellular | 2.7.1.49 | BQ04060 or BQ13200 | -
R03472 | 4-amino-5-hydroxymethyl-2-methylpyrimidine ⇌ 5-amino-1-(5-phosphonato-D-ribosyl)imidazol-3-ium | intracellular | - | BQ04110 | -
2-methyl-4-amino-5-hydroxymethylpyrimidine-diphosphate:4-methyl-5-(2-phosphoethyl)-thiazole 2-methyl-4-aminopyridine-5-methenyltransferase | H(+) + 2-Methyl-4-amino-5-hydroxymethylpyrimidine diphosphate + 4-methyl-5-(2-phosphonatooxyethyl)thiazole(2-) ⇌ diphosphate(3-) + thiamine(1+) monophosphate(2-) | intracellular | 2.5.1.3 | BQ04070 or BQ11920 | -
1-Deoxy-D-xylulose-5-phosphate pyruvate-lyase (carboxylating) | H(+) + pyruvate + D-glyceraldehyde 3-phosphate ⇌ CO(2) + 1-deoxy-D-xylulose 5-phosphate(2-) | intracellular | 2.2.1.7 | BQ03540 | -

Genes: BQ04100, BQ05940, BQ05980, BQ04110, BQ04060, BQ13200, BQ04070, BQ11920, BQ03540